Path2Models BMID000000142193: Retinol metabolism
Organism: Streptococcus pneumoniae SPN994039
2 reactions and 1 gene.
The model assigns no subsystems; reactions are grouped by the KEGG pathway of their KEGG reaction, so a group may be only a fragment of its pathway. Arrows are two-way because the pipeline did not curate directions.

1. retinol:NAD+ oxidoreductase (MNXR4592_i), EC 1.1.1.1, 1.1.1.105
   H(+) + NADH(2-) + retinal <=> all-trans-retinol + NAD(+)  (intracellular)
   Genes: SPN994039_02980

2. retinol: NADP+ oxidoreductase (MNXR4593_i), EC 1.1.1.-, 1.1.1.105, 1.1.1.300
   H(+) + retinal + NADPH <=> all-trans-retinol + NADP(+)  (intracellular)
   Genes: SPN994039_02980